One subsystem of Path2Models BMID000000141653, a genome-scale metabolic model of Caldisericum exile (strain DSM 21853 / NBRC 104410 / AZM16c01): 1 reaction and 1 gene.
The model assigns no subsystems; reactions are grouped by the KEGG pathway of their KEGG reaction, so a group may be only a fragment of its pathway. Arrows are two-way because the pipeline did not curate directions.

1. L-2-aminoadipate:2-oxoglutarate aminotransferase, EC 2.6.1.39
   2-oxoglutarate + L-2-aminoadipate <=> 2-oxoadipate(2-) + L-glutamate  (intracellular)
   Genes: CSE_07050

Subsystem: Lysine degradation